One subsystem of LF_bin_27_pep (JianfengLiu1/Biohydrogen_GEMs_iMeta), a genome-scale metabolic model of an organism or community that the file does not name: 4 reactions and 3 genes.
The model file names no subsystems; reactions are grouped by the subsystem or pathway that their identifiers have in BiGG, VMH, KEGG or MetaCyc, so a group may be only a fragment of its pathway.

reaction | equation | compartment | EC | gene rule | PMID
3  nucleotidase  3  UMP | 3 UMP + H2O <=> Phosphate + Uridine | cytosol | 3.1.3.6 | LF_bin_27_GM001822 | -
3  nucleotidase  3  cMP | 3 CMP + H2O <=> Cytidine + Phosphate | cytosol | 3.1.3.6 | LF_bin_27_GM001822 | -
3  nucleotidase  guanosine 3  phosphate | Guanosine 3 phosphate + H2O <=> Guanosine + Phosphate | cytosol | 3.1.3.6 | LF_bin_27_GM001822 | -
Deoxycytidine kinase | ATP + Deoxycytidine => ADP + DCMP + H+ | cytosol | 2.7.1.145, 2.7.1.213, 2.7.1.74 | LF_bin_27_GM000556 or LF_bin_27_GM001687 | -

Subsystem: Nucleotides and nucleic acids